SRR9220730.asm1 (Gibbons-Lab/2021_microbiome_course_data): Transport, Outer Membrane
Organism: an organism or community that the file does not name
16 reactions.
The model file names no subsystems; reactions are grouped by the subsystem or pathway that their identifiers have in BiGG, VMH, KEGG or MetaCyc, so a group may be only a fragment of its pathway.

1. 2 5 diketo D gluconate transport via diffusion  extracellular to periplasm (25DKGLCNtex)
   2,5-diketo-D-gluconate [extracellular space] <-> 2,5-diketo-D-gluconate [periplasm]

2. Ketogluconate transport via diffusion  extracellular to periplasm (2DHGLCNtex)
   2-Dehydro-D-gluconate [extracellular space] <-> 2-Dehydro-D-gluconate [periplasm]
   MetaNetX MNXR94791

3. 4-Hydroxybenzoate transport (extracellular) (4HBZtex)
   4-Hydroxybenzoate [extracellular space] <-> 4-Hydroxybenzoate [periplasm]
   MetaNetX MNXR95013

4. Benzyl alcohol transport via diffusion (extraorganism to periplasm) (BZALCtex)
   Benzyl alcohol [periplasm] <-> Benzyl alcohol [extracellular space]
   MetaNetX MNXR96361

5. Co transport via diffusion (extracellular to periplasm) (COt_1)
   Carbon monoxide [extracellular space] <-> Carbon monoxide [periplasm]
   Genes: none (spontaneous)
   MetaNetX MNXR96863

6. Creatine transport via diffusion  extracellular to periplasm (CREATtex)
   Creatine cytosol [extracellular space] <-> Creatine cytosol [periplasm]

7. Creatinine transport via diffusion  extracellular to periplasm (CRTNtex)
   Creatinine [extracellular space] <-> Creatinine [periplasm]

8. Ferric-dicitrate transport via ton system (extracellular) (FE3DCITtonex)
   Fe(III)dicitrate [extracellular space] + H+ [periplasm] -> Fe(III)dicitrate [periplasm] + H+ [cytosol]
   MetaNetX MNXR99509

9. Fe-enterobactin transport via ton system (extracellular) (FEENTERtonex)
   Fe-enterobactin [extracellular space] + H+ [periplasm] -> Fe-enterobactin [periplasm] + H+ [cytosol]
   MetaNetX MNXR99549

10. Bicarbonate transport via diffusion (extracellular to periplasm) (HCO3tex)
   Bicarbonate [extracellular space] <-> Bicarbonate [periplasm]
   Rhea 28695, 28696; MetaNetX MNXR100484

11. Indole 3 acetate transport  exterior (IND3ACtex)
   Indole 3 acetate [periplasm] <-> Indole 3 acetate [extracellular space]

12. Maltohexaose transport via diffusion (extracellular to periplasm) irreversible (MALTHXtexi)
   Maltohexaose [extracellular space] -> Maltohexaose [periplasm]
   MetaNetX MNXR101354

13. MaltoseMaltotriose transport via diffusion (extracellular to periplasm) irreversible (MALTtexi)
   Maltose [extracellular space] -> Maltose [periplasm]
   Rhea 33171, 33172; MetaNetX MNXR101364

14. R 3 Hydroxy acid transport diffusion C142  extracellularperiplasm (RHA142tex)
   3 hydroxy 5Z 8Z tetradecedienic acid [periplasm] <-> 3 hydroxy 5Z 8Z tetradecedienic acid [extracellular space]

15. Salmochelin S4 Fe III transport via ton system extracellular (SALCHS4FEtonex)
   H+ [periplasm] + Salmochelin-S4-Fe-III [extracellular space] -> H+ [cytosol] + Salmochelin-S4-Fe-III [periplasm]
   MetaNetX MNXR104258

16. Trinitrotoluene transport via diffusion  extracellular to periplasm  irreversible (TNTtex)
   2 4 6 Trinitrotoluene [extracellular space] -> 2 4 6 Trinitrotoluene [periplasm]